Path2Models BMID000000140762: Nitrogen metabolism
Organism: Chlorobium phaeobacteroides (strain DSM 266)
11 reactions and 30 genes.
The model assigns no subsystems; reactions are grouped by the KEGG pathway of their KEGG reaction, so a group may be only a fragment of its pathway. Arrows are two-way because the pipeline did not curate directions.

reaction | equation | compartment | EC | gene rule | PMID
L-Glutamate:ammonia ligase (ADP-forming) | H(+) + L-glutamine zwitterion + ADP + phosphate <-> NH4(+) + ATP + L-glutamate | intracellular | 6.3.1.2 | Cpha266_0832 or MetaCyc_GHX4_848_MONOMER | -
L-Glutamate:NADP+ oxidoreductase (transaminating) | H(+) + 2-oxoglutarate + L-glutamine zwitterion + NADPH <-> NADP(+) + 2 L-glutamate | intracellular | 1.4.1.13 | Cpha266_0489 or Cpha266_0629 or Cpha266_0167 or Cpha266_1014 or MetaCyc_GHX4_131_MONOMER or MetaCyc_GHX4_423_MONOMER or MetaCyc_GHX4_1600_MONOMER | -
L-glutamate:NAD+ oxidoreductase (transaminating) | H(+) + NADH(2-) + 2-oxoglutarate + L-glutamine zwitterion <-> NAD(+) + 2 L-glutamate | intracellular | 1.4.1.14 | Cpha266_0489 or Cpha266_0629 or Cpha266_0167 or Cpha266_1014 or MetaCyc_GHX4_639_MONOMER or MetaCyc_GHX4_640_MONOMER | -
L-glutamate:NAD+ oxidoreductase (deaminating) | H2O + NAD(+) + L-glutamate <-> H(+) + NADH(2-) + NH4(+) + 2-oxoglutarate | intracellular | 1.4.1.2, 1.4.1.3, 1.4.1.4 | Cpha266_0167 or Cpha266_0489 or Cpha266_0629 or Cpha266_1014 | -
L-Glutamate:NADP+ oxidoreductase (deaminating) | H2O + NADP(+) + L-glutamate <-> H(+) + NH4(+) + 2-oxoglutarate + NADPH | intracellular | 1.4.1.13, 1.4.1.2, 1.4.1.3, 1.4.1.4 | Cpha266_0167 or Cpha266_0489 or Cpha266_0629 or Cpha266_1014 or MetaCyc_GHX4_168_MONOMER or MetaCyc_GHX4_131_MONOMER or MetaCyc_GHX4_423_MONOMER or MetaCyc_GHX4_1600_MONOMER | -
L-glutamate:ferredoxin oxidoreductase (transaminating) | 2 H(+) + 2 reduced ferredoxin + 2-oxoglutarate + L-glutamine zwitterion <-> 2 oxidized ferredoxin + 2 L-glutamate | intracellular | 1.4.7.1 | Cpha266_0628 | -
reduced ferredoxin:dinitrogen oxidoreductase (ATP-hydrolysing) | 8 H(+) + 8 reduced ferredoxin + 16 H2O + 16 ATP + dinitrogen <-> 2 NH4(+) + 8 oxidized ferredoxin + 16 ADP + 16 phosphate + H2 | intracellular | 1.18.6.1 | Cpha266_0740 or Cpha266_0741 or Cpha266_0744 or Cpha266_0324 or MetaCyc_GHX4_750_MONOMER or MetaCyc_GHX4_752_MONOMER or MetaCyc_GHX4_753_MONOMER or MetaCyc_GHX4_756_MONOMER or MetaCyc_GHX4_1829_MONOMER or MetaCyc_GHX4_2427_MONOMER | -
Reduced flavodoxin:dinitrogen oxidoreductase (ATP-hydrolysing) | H2O + ATP + 6 a reduced flavodoxin + dinitrogen <-> 2 NH4(+) + 6 an oxidized flavodoxin + ADP + phosphate | intracellular | 1.19.6.1 | Cpha266_0324 or Cpha266_0740 or Cpha266_0741 or Cpha266_0744 | -
Carbon-dioxide:ammonia ligase (ADP-forming,carbamate-phosphorylating) | 3 H(+) + carbamoyl phosphate(2-) + 2 ADP + phosphate <-> CO(2) + NH4(+) + H2O + 2 ATP | intracellular | 6.3.4.16 | MetaCyc_GHX4_541_MONOMER or MetaCyc_GHX4_610_MONOMER or MetaCyc_GHX4_1090_MONOMER or MetaCyc_GHX4_2666_MONOMER | -
ammonia:NAD+ oxidoreductase | 2 H(+) + NADH(2-) + hydroxylamine <-> NH4(+) + H2O + NAD(+) | intracellular | 1.7.1.10, 1.7.99.1 | MetaCyc_GHX4_523_MONOMER | -
Nitrile aminohydrolase | 2 H2O + a nitrile <-> NH4(+) + fatty acid anion | intracellular | 3.5.5.1, 3.5.5.2, 3.5.5.5, 3.5.5.7 | MetaCyc_GHX4_1920_MONOMER or MetaCyc_GHX4_1940_MONOMER | -